Parabacteroides distasonis ATCC 8503 (cgj-tang/MAMBO_MCMC_run): Nucleotide Metabolism
Organism: Parabacteroides distasonis ATCC 8503
3 reactions and 3 genes.
The model file names no subsystems; reactions are grouped by the subsystem or pathway that their identifiers have in BiGG, VMH, KEGG or MetaCyc, so a group may be only a fragment of its pathway.

- AMP + triphosphate(5-) <=> ADP + Diphosphate in the cytosol. adenylate kinase (Inorganic triphosphate) (EC 2.7.4.3), encoded by 435591.18.peg.1930 [g67].
- 5-amino-1-(5-phospho-D-ribosyl)imidazole + ATP + Bicarbonate => 5-amino-1-(5-phospho-D-ribosyl)imidazole-4-carboxylate + ADP + proton + hydrogenphosphate in the cytosol. Phosphoribosylaminoimidazole carboxylase (EC 4.1.1.21), encoded by 435591.18.peg.3218 [g26].
- ATP + Ammonium + UTP => ADP + CTP + 2 proton + hydrogenphosphate in the cytosol. CTP synthase (NH3) (EC 6.3.4.2), encoded by 435591.18.peg.517 [g205].

Genes: 435591.18.peg.1930, 435591.18.peg.3218, 435591.18.peg.517